EMBL GEMs Staphylococcus capitis subsp capitis AYP1020: Glycolysis / Gluconeogenesis
Organism: Staphylococcus capitis subsp capitis AYP1020
19 reactions and 26 genes.
The model file names no subsystems; reactions are grouped by the subsystem or pathway that their identifiers have in BiGG, VMH, KEGG or MetaCyc, so a group may be only a fragment of its pathway.

1. Alcohol dehydrogenase (ethanol, NADP) (ALCD2y), EC 1.1.1.1, 1.1.1.184, 1.1.1.2
   Ethanol + Nicotinamide adenine dinucleotide phosphate ⇌ Acetaldehyde + H+ + Nicotinamide adenine dinucleotide phosphate - reduced  (cytosol)
   Genes: WP_023351118.1

2. Enolase (ENO), EC 4.2.1.11
   D-Glycerate 2-phosphate ⇌ H2O + Phosphoenolpyruvate  (cytosol)
   Genes: WP_002432982.1

3. Pyruvate kinase (PYK), EC 2.7.1.40
   ADP + H+ + Phosphoenolpyruvate → ATP + Pyruvate  (cytosol)
   Genes: WP_002434667.1

4. L-lactate dehydrogenase (LDH_L), EC 1.1.1.27
   L-Lactate + Nicotinamide adenine dinucleotide ⇌ H+ + Nicotinamide adenine dinucleotide - reduced + Pyruvate  (cytosol)
   Genes: WP_002454082.1

5. Pyruvate dehydrogenase (PDH), EC 2.3.1.12
   Coenzyme A + Nicotinamide adenine dinucleotide + Pyruvate → Acetyl-CoA + CO2 + Nicotinamide adenine dinucleotide - reduced  (cytosol)
   Genes: WP_002435418.1 and WP_002435425.1 and WP_002435445.1

6. Glycine-cleavage complex (GCCc), EC 1.8.1.4
   Nicotinamide adenine dinucleotide + Dihydrolipolprotein → H+ + Nicotinamide adenine dinucleotide - reduced + Lipoylprotein  (cytosol)
   Genes: WP_002435425.1 or WP_047796316.1

7. Phosphoglycerate mutase (PGM), EC 5.4.2.12
   D-Glycerate 2-phosphate ⇌ 3-Phospho-D-glycerate  (cytosol)
   Genes: WP_002433081.1 or WP_002436383.1 or WP_047795996.1 or WP_047796661.1

8. Phosphoglycerate kinase (PGK), EC 2.7.2.3
   3-Phospho-D-glycerate + ATP ⇌ 3-Phospho-D-glyceroyl phosphate + ADP  (cytosol)
   Genes: WP_047795991.1

9. Glyceraldehyde-3-phosphate dehydrogenase (GAPD), EC 1.2.1.59
   Glyceraldehyde 3-phosphate + Nicotinamide adenine dinucleotide + Phosphate ⇌ 3-Phospho-D-glyceroyl phosphate + H+ + Nicotinamide adenine dinucleotide - reduced  (cytosol)
   Genes: WP_002432992.1 or WP_002453424.1

10. Fructose-bisphosphate aldolase (FBA), EC 4.1.2.13
   D-Fructose 1,6-bisphosphate ⇌ Dihydroxyacetone phosphate + Glyceraldehyde 3-phosphate  (cytosol)
   Genes: WP_002432552.1 or WP_002435762.1

11. Triose-phosphate isomerase (TPI), EC 5.3.1.1
   Dihydroxyacetone phosphate ⇌ Glyceraldehyde 3-phosphate  (cytosol)
   Genes: WP_023350645.1

12. Fructose-bisphosphatase (FBP), EC 3.1.3.11
   D-Fructose 1,6-bisphosphate + H2O → D-Fructose 6-phosphate + Phosphate  (cytosol)
   Genes: WP_047796701.1

13. Phosphofructokinase (PFK), EC 2.7.1.11
   ATP + D-Fructose 6-phosphate → ADP + D-Fructose 1,6-bisphosphate + H+  (cytosol)
   Genes: WP_002434701.1

14. Glucose-6-phosphate isomerase (PGI), EC 5.3.1.9
   D-Glucose 6-phosphate ⇌ D-Fructose 6-phosphate  (cytosol)
   Genes: WP_002433131.1

15. Glucose-6-phosphate phosphatase (G6PP), EC 3.1.3.9
   D-Glucose 6-phosphate + H2O → D-Glucose + Phosphate  (cytosol)
   Genes: WP_023350596.1 or WP_047796707.1

16. Hexokinase (D-glucose:ATP) (HEX1), EC 2.7.1.2
   ATP + D-Glucose → ADP + D-Glucose 6-phosphate + H+  (cytosol)
   Genes: WP_002433633.1

17. Glycogen phosphorylase (GLCP)
   Glycogen + Phosphate → D-Glucose 1-phosphate  (cytosol)

18. Glucose-1-phosphate adenylyltransferase (GLGC), EC 2.7.7.27
   ATP + D-Glucose 1-phosphate + H+ → ADPglucose + Diphosphate  (cytosol)
   Genes: WP_047796691.1

19. Glycogen synthase (ADPGlc) (GLCS1), EC 2.4.1.21
   ADPglucose → ADP + Glycogen + H+  (cytosol)
   Genes: WP_023350248.1

Genes: WP_023351118.1, WP_002432982.1, WP_002432552.1, WP_002435762.1, WP_047796701.1, WP_023350596.1, WP_047796707.1, WP_002432992.1, WP_002453424.1, WP_002435425.1, WP_047796316.1, WP_023350248.1, WP_047796691.1, WP_002433633.1, WP_002454082.1, WP_002435418.1, WP_002435445.1, WP_002434701.1, WP_002433131.1, WP_047795991.1, WP_002433081.1, WP_002436383.1, WP_047795996.1, WP_047796661.1, WP_002434667.1, WP_023350645.1